Cardiolipin Biosynthesis CL(11:0/13:0/a-17:0/21:0) (PW185426)

Organism: Homo sapiens
Category: Metabolic

Description:
Cardiolipin (CL) is an important component of the inner mitochondrial membrane where it constitutes about 20% of the total lipid composition. It is essential for the optimal function of numerous enzymes that are involved in mitochondrial energy metabolism (Wikipedia). Cardiolipin biosynthesis occurs mainly in the mitochondria, but there also exists an alternative synthesis route for CDP-diacylglycerol that takes place in the endoplasmic reticulum. This second route may supplement this pathway. All membrane-localized enzymes are coloured dark green in the image. First, dihydroxyacetone phosphate (or glycerone phosphate) from glycolysis is used by the cytosolic enzyme glycerol-3-phosphate dehydrogenase [NAD(+)] to synthesize sn-glycerol 3-phosphate. Second, the mitochondrial outer membrane enzyme glycerol-3-phosphate acyltransferase esterifies an acyl-group to the sn-1 position of sn-glycerol 3-phosphate to form 1-acyl-sn-glycerol 3-phosphate (lysophosphatidic acid or LPA). Third, the enzyme 1-acyl-sn-glycerol-3-phosphate acyltransferase converts LPA into phosphatidic acid (PA or 1,2-diacyl-sn-glycerol 3-phosphate) by esterifying an acyl-group to the sn-2 position of the glycerol backbone. PA is then transferred to the inner mitochondrial membrane to continue cardiolipin synthesis. Fourth, magnesium-dependent phosphatidate cytidylyltransferase catalyzes the conversion of PA into CDP-diacylglycerol. Fifth, CDP-diacylglycerol--glycerol-3-phosphate 3-phosphatidyltransferase synthesizes phosphatidylglycerophosphate (PGP). Sixth, phosphatidylglycerophosphatase and protein-tyrosine phosphatase dephosphorylates PGP to form phosphatidylglycerol (PG). Last, cardiolipin synthase catalyzes the synthesis of cardiolipin by transferring a phosphatidyl group from a second CDP-diacylglycerol to PG. It requires a divalent metal cation cofactor.

References:
PMID 16678169, PMID 21173190, PMID 22409430, PMID 18238778, PMID 16460752